# Degradation of aromatic compounds - Myxococcus virescens
KEGG pathway mvh01220
Organism: Myxococcus virescens (Prokaryotes > Bacteria > Myxococcota > Myxococcus)
The steps and any description are KEGG's general ones. This genome's genes are matched to them by orthology.
Only part of this genome's gene assignments is listed here.
Class: Pathway map

Microorganisms are known to be capable of degrading diverse chemical substances including man-made chemicals in the environment that are mostly aromatic compounds. This diagram illustrates combination patterns of reaction modules for biodegradation of aromatic compounds, consisting of three main types of ring dihydroxylation modules, followed by meta- or ortho-cleavage modules, together with an optional preprocessing module for converting methyl group to carboxyl group on the aromatic ring.

Reactions:
  2-Hydroxymuconate semialdehyde => 2-Hydroxymuconate. 2-Hydroxymuconate semialdehyde + NAD+ + H2O <=> 2-Hydroxymuconate + NADH + H+ (R02762, EC 1.2.1.85). Catalysed by aminomuconate-semialdehyde/2-hydroxymuconate-6-semialdehyde dehydrogenase: ACN6A1_32090.
  2-Hydroxy-5-methyl-cis,cis-muconic semialdehyde => 2-Hydroxy-5-methyl-cis,cis-muconate. 2-Hydroxy-5-methyl-cis,cis-muconic semialdehyde + NAD+ + H2O <=> 2-Hydroxy-5-methyl-cis,cis-muconate + NADH + H+ (R05353, EC 1.2.1.85). Catalysed by aminomuconate-semialdehyde/2-hydroxymuconate-6-semialdehyde dehydrogenase: ACN6A1_32090.
  1-Hydroxymethylnaphthalene => 1-Naphthaldehyde. 1-Hydroxymethylnaphthalene + NAD+ <=> 1-Naphthaldehyde + NADH + H+ (R06917, EC 1.1.1.1). Catalysed by S-(hydroxymethyl)glutathione dehydrogenase / alcohol dehydrogenase: ACN6A1_01195.
  (2-Naphthyl)methanol => 2-Naphthaldehyde. (2-Naphthyl)methanol + NAD+ <=> 2-Naphthaldehyde + NADH + H+ (R06927, EC 1.1.1.1). Catalysed by S-(hydroxymethyl)glutathione dehydrogenase / alcohol dehydrogenase: ACN6A1_01195.
